One subsystem of CAG-269_sp904419495 (ParkinsonLab/Chicken_microbiome), a genome-scale metabolic model of an organism or community that the file does not name: 30 reactions and 3 genes.

reaction | equation | compartment | EC | gene rule | PMID
Acetaldehyde:NAD+ oxidoreductase | H2O + NAD + Acetaldehyde -> 2 H+ + NADH + Acetate | cytosol | 1.2.1.5 | k141_285_1507_44 | -
Acetaldehyde:NADP+ oxidoreductase | H2O + NADP + Acetaldehyde -> 2 H+ + NADPH + Acetate | cytosol | 1.2.1.5 | k141_285_1507_44 | -
3-aminopropanal:NAD+ oxidoreductase | 2 H+ + NADH + beta-Alanine <-> H2O + NAD + 3-Aminopropanal | cytosol | 1.2.1.5 | k141_285_1507_44 | -
Propane-1,3-diol:NAD+ 1-oxidoreductase | H+ + NADH + Propanal <-> NAD + Optal | cytosol | 1.1.1.202 | k141_456_376_1611 or k141_648_5800_4655 | -
Phenylacetaldehyde:NAD+ oxidoreductase | H2O + NAD + alpha-Tolualdehyde <-> H+ + NADH + PACT | cytosol | 1.2.1.5 | k141_285_1507_44 | -
Aldehyde:NADP+ oxidoreductase | H2O + NADP + alpha-Tolualdehyde <-> H+ + NADPH + PACT | cytosol | 1.2.1.5 | k141_285_1507_44 | -
4-Hydroxyphenylacetaldehyde:NAD+ oxidoreductase | H2O + NAD + 4-Hydroxyphenylacetaldehyde <-> 2 H+ + NADH + 4-Hydroxyphenylacetate | cytosol | 1.2.1.5 | k141_285_1507_44 | -
4-Hydroxyphenylacetaldehyde:NADP+ oxidoreductase | H2O + NADP + 4-Hydroxyphenylacetaldehyde <-> 2 H+ + NADPH + 4-Hydroxyphenylacetate | cytosol | 1.2.1.5 | k141_285_1507_44 | -
3,4-Dihydroxyphenylacetaldehyde:NAD+ oxidoreductase | H2O + NAD + Protocatechuatealdehyde <-> 2 H+ + NADH + Homoprotocatechuate | cytosol | 1.2.1.5 | k141_285_1507_44 | -
3,4-Dihydroxyphenylacetaldehyde:NADP+ oxidoreductase | H2O + NADP + Protocatechuatealdehyde <-> 2 H+ + NADPH + Homoprotocatechuate | cytosol | 1.2.1.5 | k141_285_1507_44 | -
3,4-Dihydroxymandelaldehyde:NAD+ oxidoreductase | H2O + NAD + 3,4-Dihydroxymandelaldehyde <-> 2 H+ + NADH + Dihydroxymandelic acid | cytosol | 1.2.1.5 | k141_285_1507_44 | -
3,4-Dihydroxymandelaldehyde:NADP+ oxidoreductase | H2O + NADP + 3,4-Dihydroxymandelaldehyde <-> 2 H+ + NADPH + Dihydroxymandelic acid | cytosol | 1.2.1.5 | k141_285_1507_44 | -
3-Methoxy-4-hydroxyphenylacetaldehyde:NAD+ oxidoreductase | H2O + NAD + 3-Methoxy-4-hydroxyphenylacetaldehyde <-> 2 H+ + NADH + Homovanillate | cytosol | 1.2.1.5 | k141_285_1507_44 | -
3-Methoxy-4-hydroxyphenylacetaldehyde:NADP+ oxidoreductase | H2O + NADP + 3-Methoxy-4-hydroxyphenylacetaldehyde <-> 2 H+ + NADPH + Homovanillate | cytosol | 1.2.1.5 | k141_285_1507_44 | -
3-Methoxy-4-hydroxyphenylglycolaldehyde:NAD+ oxidoreductase | H2O + NAD + 3-Methoxy-4-hydroxyphenylglycolaldehyde <-> 2 H+ + NADH + Vanillylmandelic acid | cytosol | 1.2.1.5 | k141_285_1507_44 | -
3-Methoxy-4-hydroxyphenylglycolaldehyde:NADP+ oxidoreductase | H2O + NADP + 3-Methoxy-4-hydroxyphenylglycolaldehyde <-> 2 H+ + NADPH + Vanillylmandelic acid | cytosol | 1.2.1.5 | k141_285_1507_44 | -
3-Methylimidazole acetaldehyde:NAD+ oxidoreductase | H2O + NAD + Methylimidazoleacetaldehyde <-> 2 H+ + NADH + Methylimidazoleacetate | cytosol | 1.2.1.5 | k141_285_1507_44 | -
Chloral:NAD(P)+ oxidoreductase | NAD + Chloral hydrate -> 2 H+ + NADH + Trichloroacetate | cytosol | 1.2.1.5 | k141_285_1507_44 | -
aldehyde dehydrogenase [NAD(P)+] | H2O + NAD + Butanal -> 2 H+ + NADH + Butyrate | cytosol | 1.2.1.5 | k141_285_1507_44 | -
aldehyde dehydrogenase (indole-3-acetaldehyde, NADP), mitochondrial | H2O + NADP + Indoleacetaldehyde <-> 2 H+ + NADPH + Indoleacetate | cytosol | 1.2.1.5 | k141_285_1507_44 | -
aldehyde dehydrogenase [NAD(P)+] | H2O + NAD + Decanal <-> 2 H+ + NADH + Decanoate | cytosol | 1.2.1.5 | k141_285_1507_44 | -
aldehyde dehydrogenase [NAD(P)+] | H2O + NAD + Dodecanal <-> 2 H+ + NADH + ddca | cytosol | 1.2.1.5 | k141_285_1507_44 | -
aldehyde dehydrogenase [NAD(P)+] | H2O + NAD + tetradecanal <-> 2 H+ + NADH + Myristic acid | cytosol | 1.2.1.5 | k141_285_1507_44 | -
aldehyde dehydrogenase [NAD(P)+] | H2O + NAD + pentanal <-> 2 H+ + NADH + Valerate | cytosol | 1.2.1.5 | k141_285_1507_44 | -
aldehyde dehydrogenase [NAD(P)+] | H2O + NAD + hexanal <-> 2 H+ + NADH + Hexanoate | cytosol | 1.2.1.5 | k141_285_1507_44 | -
aldehyde dehydrogenase [NAD(P)+] | H2O + NAD + Heptanal <-> 2 H+ + NADH + HPA | cytosol | 1.2.1.5 | k141_285_1507_44 | -
aldehyde dehydrogenase [NAD(P)+] | H2O + NAD + nonanal <-> 2 H+ + NADH + Nonanoate | cytosol | 1.2.1.5 | k141_285_1507_44 | -
carboxyphosphamide:NAD+ oxidoreductase | H2O + NAD + Aldophosphamide <-> 2 H+ + NADH + Carboxyphosphamide | cytosol | 1.2.1.5 | k141_285_1507_44 | -
carboxyphosphamide:NADP+ oxidoreductase | H2O + NADP + Aldophosphamide <-> 2 H+ + NADPH + Carboxyphosphamide | cytosol | 1.2.1.5 | k141_285_1507_44 | -
3-carbamoyl-2-phenylpropionaldehyde:NAD+ oxidoreductase | H2O + NAD + 3-Carbamoyl-2-phenylpropionaldehyde <-> 2 H+ + NADH + 3-Carbamoyl-2-phenylpropionic acid | cytosol | 1.2.1.5 | k141_285_1507_44 | -

Subsystem: L-tryptophan degradation V (side chain pathway)